MetaCyc:L-arginine biosynthesis II (acetyl cycle) in Arabidopsis thaliana
Subsystem of Model Exported from COBRA Toolbox (emilpaulitz/PCM), a genome-scale metabolic model of Arabidopsis thaliana. It holds 10 reactions and 33 genes.

1. 2-(Nomega-L-arginino)succinate arginine-lyase (fumarate-forming), EC 4.3.2.1
   N-(L-Arginino)succinate ⇌ L-Arginine + 2 H+, proton + Fumarate  (chloroplast)
   Genes: AT5G10920 or lcl_NC_003076.8_prot_NP_196653.1_1836

2. N2-Acetyl-L-ornithine:L-glutamate N-acetyltransferase, EC 2.3.1.35
   Glutamate + H+, proton + N-Acetylornithine → L-Ornithine + N-Acetyl-L-glutamate  (chloroplast)
   Genes: AT2G37500 or lcl_NC_003071.7_prot_NP_001118463.1_5478 or lcl_NC_003071.7_prot_NP_565863.1_5477

3. Carbamoyl-phosphate:L-ornithine carbamoyltransferase, EC 2.1.3.3
   L-Ornithine + Carbamoyl phosphate ⇌ Orthophosphate + L-Citrulline  (chloroplast)
   Genes: OTC [AT1G75330] or lcl_NC_003070.9_prot_NP_177667.1_11562

4. L-Citrulline:L-aspartate ligase (AMP-forming), EC 6.3.4.5
   Adenosine 5-triphosphate + Aspartate + L-Citrulline → Diphosphate, Pyrophosphate + Adenosine 5-monophosphate + N-(L-Arginino)succinate  (chloroplast)
   Genes: AT4G24830 or lcl_NC_003075.7_prot_NP_001119047.1_4453 or lcl_NC_003075.7_prot_NP_194214.2_4454

5. ATP:N-acetyl-L-glutamate 5-phosphotransferase, EC 2.7.2.8
   Adenosine 5-triphosphate + H+, proton + N-Acetyl-L-glutamate ⇌ Adenosine 5-diphosphate + N-Acetyl-L-glutamate 5-phosphate  (chloroplast)
   Genes: NAGK [AT3G57560] or lcl_NC_003074.8_prot_NP_191315.1_8351

6. N-acetyl-L-glutamate-5-semialdehyde:NADP+ 5-oxidoreductase (phosphrylating), EC 1.2.1.38
   NADP+ + Orthophosphate + H+, proton + N-Acetyl-L-glutamate 5-semialdehyde ⇌ NADPH + N-Acetyl-L-glutamate 5-phosphate  (chloroplast)
   Genes: lcl_NC_003071.7_prot_NP_001324722.1_2110 or lcl_NC_003071.7_prot_NP_565461.5_2109

7. acetyl-CoA:L-glutamate N-acetyltransferase, EC 2.3.1.1
   [FA0705] CoA 2:0 [Acetyl coenzyme A] + Glutamate + H+, proton ⇌ CoA + N-Acetyl-L-glutamate  (chloroplast)
   Genes: AT2G37500 [At2g37500] or NAGS2 [At4g37670] or NAGS1 [At2g22910]

8. N2-Acetyl-L-ornithine:2-oxoglutarate aminotransferase, EC 2.6.1.11
   alpha-Ketoglutarate, 2-Oxoglutarate + H+, proton + N-Acetylornithine ⇌ Glutamate + N-Acetyl-L-glutamate 5-semialdehyde  (chloroplast)
   Genes: WIN1 [AT1G80600] or lcl_NC_003070.9_prot_NP_178175.1_12570

9. Gln synthetase, EC 6.3.1.2
   Adenosine 5-triphosphate + Ammonia + Glutamate → Adenosine 5-diphosphate + Orthophosphate + Glutamine + H+, proton  (chloroplast)
   Genes: GS2 [AT5G35630] or lcl_NC_003070.9_prot_NP_001031240.1_9928 or lcl_NC_003070.9_prot_NP_001185327.1_9927 or lcl_NC_003070.9_prot_NP_175280.1_6962 or lcl_NC_003070.9_prot_NP_176794.1_9926 or lcl_NC_003074.8_prot_NP_188409.1_3329 or lcl_NC_003076.8_prot_NP_001031969.1_5068 or lcl_NC_003076.8_prot_NP_001078639.1_5066 or lcl_NC_003076.8_prot_NP_001331815.1_2822 or lcl_NC_003076.8_prot_NP_198413.1_5067 or lcl_NC_003076.8_prot_NP_198576.1_5373 or lcl_NC_003076.8_prot_NP_568335.1_2821

10. CBP synthase, EC 6.3.5.5
   H2O, water + 2 Adenosine 5-triphosphate + Glutamine + Bicarbonate → 2 Adenosine 5-diphosphate + Orthophosphate + Glutamate + 2 H+, proton + Carbamoyl phosphate  (chloroplast)
   Genes: lcl_NC_003070.9_prot_NP_564338.1_5413 and (lcl_NC_003074.8_prot_NP_001078218.1_5213 or lcl_NC_003074.8_prot_NP_566824.1_5214)